One subsystem of The Consensus Genome-Scale Metabolic Model of Yeast (hongzhonglu/digital_cell_course), a genome-scale metabolic model of Saccharomyces cerevisiae S288C: 40 reactions.

reaction | equation | compartment | EC | gene rule | PMID
phosphatidate (1-16:0, 2-16:1) transport, ER membrane-vacuolar membrane | phosphatidate (1-16:0, 2-16:1) [endoplasmic reticulum membrane] ⇌ phosphatidate (1-16:0, 2-16:1) [vacuolar membrane] | several | - | - | -
phosphatidate (1-16:1, 2-16:1) transport, ER membrane-vacuolar membrane | phosphatidate (1-16:1, 2-16:1) [endoplasmic reticulum membrane] ⇌ phosphatidate (1-16:1, 2-16:1) [vacuolar membrane] | several | - | - | -
phosphatidate (1-18:0, 2-16:1) transport, ER membrane-vacuolar membrane | phosphatidate (1-18:0, 2-16:1) [endoplasmic reticulum membrane] ⇌ phosphatidate (1-18:0, 2-16:1) [vacuolar membrane] | several | - | - | -
phosphatidate (1-18:1, 2-16:1) transport, ER membrane-vacuolar membrane | phosphatidate (1-18:1, 2-16:1) [endoplasmic reticulum membrane] ⇌ phosphatidate (1-18:1, 2-16:1) [vacuolar membrane] | several | - | - | -
phosphatidate (1-16:0, 2-18:1) transport, ER membrane-vacuolar membrane | phosphatidate (1-16:0, 2-18:1) [endoplasmic reticulum membrane] ⇌ phosphatidate (1-16:0, 2-18:1) [vacuolar membrane] | several | - | - | -
phosphatidate (1-16:1, 2-18:1) transport, ER membrane-vacuolar membrane | phosphatidate (1-16:1, 2-18:1) [endoplasmic reticulum membrane] ⇌ phosphatidate (1-16:1, 2-18:1) [vacuolar membrane] | several | - | - | -
phosphatidate (1-18:0, 2-18:1) transport, ER membrane-vacuolar membrane | phosphatidate (1-18:0, 2-18:1) [endoplasmic reticulum membrane] ⇌ phosphatidate (1-18:0, 2-18:1) [vacuolar membrane] | several | - | - | -
phosphatidate (1-18:1, 2-18:1) transport, ER membrane-vacuolar membrane | phosphatidate (1-18:1, 2-18:1) [endoplasmic reticulum membrane] ⇌ phosphatidate (1-18:1, 2-18:1) [vacuolar membrane] | several | - | - | -
1-phosphatidyl-1D-myo-inositol (1-16:0, 2-16:1) transport, ER membrane-vacuolar membrane | 1-phosphatidyl-1D-myo-inositol (1-16:0, 2-16:1) [endoplasmic reticulum membrane] ⇌ 1-phosphatidyl-1D-myo-inositol (1-16:0, 2-16:1) [vacuolar membrane] | several | - | - | -
1-phosphatidyl-1D-myo-inositol (1-16:1, 2-16:1) transport, ER membrane-vacuolar membrane | 1-phosphatidyl-1D-myo-inositol (1-16:1, 2-16:1) [endoplasmic reticulum membrane] ⇌ 1-phosphatidyl-1D-myo-inositol (1-16:1, 2-16:1) [vacuolar membrane] | several | - | - | -
1-phosphatidyl-1D-myo-inositol (1-18:0, 2-16:1) transport, ER membrane-vacuolar membrane | 1-phosphatidyl-1D-myo-inositol (1-18:0, 2-16:1) [endoplasmic reticulum membrane] ⇌ 1-phosphatidyl-1D-myo-inositol (1-18:0, 2-16:1) [vacuolar membrane] | several | - | - | -
1-phosphatidyl-1D-myo-inositol (1-18:1, 2-16:1) transport, ER membrane-vacuolar membrane | 1-phosphatidyl-1D-myo-inositol (1-18:1, 2-16:1) [endoplasmic reticulum membrane] ⇌ 1-phosphatidyl-1D-myo-inositol (1-18:1, 2-16:1) [vacuolar membrane] | several | - | - | -
1-phosphatidyl-1D-myo-inositol (1-16:0, 2-18:1) transport, ER membrane-vacuolar membrane | 1-phosphatidyl-1D-myo-inositol (1-16:0, 2-18:1) [endoplasmic reticulum membrane] ⇌ 1-phosphatidyl-1D-myo-inositol (1-16:0, 2-18:1) [vacuolar membrane] | several | - | - | -
1-phosphatidyl-1D-myo-inositol (1-16:1, 2-18:1) transport, ER membrane-vacuolar membrane | 1-phosphatidyl-1D-myo-inositol (1-16:1, 2-18:1) [endoplasmic reticulum membrane] ⇌ 1-phosphatidyl-1D-myo-inositol (1-16:1, 2-18:1) [vacuolar membrane] | several | - | - | -
1-phosphatidyl-1D-myo-inositol (1-18:0, 2-18:1) transport, ER membrane-vacuolar membrane | 1-phosphatidyl-1D-myo-inositol (1-18:0, 2-18:1) [endoplasmic reticulum membrane] ⇌ 1-phosphatidyl-1D-myo-inositol (1-18:0, 2-18:1) [vacuolar membrane] | several | - | - | -
1-phosphatidyl-1D-myo-inositol (1-18:1, 2-18:1) transport, ER membrane-vacuolar membrane | 1-phosphatidyl-1D-myo-inositol (1-18:1, 2-18:1) [endoplasmic reticulum membrane] ⇌ 1-phosphatidyl-1D-myo-inositol (1-18:1, 2-18:1) [vacuolar membrane] | several | - | - | -
phosphatidyl-L-serine (1-16:0, 2-16:1) transport, ER membrane-vacuolar membrane | phosphatidyl-L-serine (1-16:0, 2-16:1) [endoplasmic reticulum membrane] ⇌ phosphatidyl-L-serine (1-16:0, 2-16:1) [vacuolar membrane] | several | - | - | -
phosphatidyl-L-serine (1-16:1, 2-16:1) transport, ER membrane-vacuolar membrane | phosphatidyl-L-serine (1-16:1, 2-16:1) [endoplasmic reticulum membrane] ⇌ phosphatidyl-L-serine (1-16:1, 2-16:1) [vacuolar membrane] | several | - | - | -
phosphatidyl-L-serine (1-18:0, 2-16:1) transport, ER membrane-vacuolar membrane | phosphatidyl-L-serine (1-18:0, 2-16:1) [endoplasmic reticulum membrane] ⇌ phosphatidyl-L-serine (1-18:0, 2-16:1) [vacuolar membrane] | several | - | - | -
phosphatidyl-L-serine (1-18:1, 2-16:1) transport, ER membrane-vacuolar membrane | phosphatidyl-L-serine (1-18:1, 2-16:1) [endoplasmic reticulum membrane] ⇌ phosphatidyl-L-serine (1-18:1, 2-16:1) [vacuolar membrane] | several | - | - | -
phosphatidyl-L-serine (1-16:0, 2-18:1) transport, ER membrane-vacuolar membrane | phosphatidyl-L-serine (1-16:0, 2-18:1) [endoplasmic reticulum membrane] ⇌ phosphatidyl-L-serine (1-16:0, 2-18:1) [vacuolar membrane] | several | - | - | -
phosphatidyl-L-serine (1-16:1, 2-18:1) transport, ER membrane-vacuolar membrane | phosphatidyl-L-serine (1-16:1, 2-18:1) [endoplasmic reticulum membrane] ⇌ phosphatidyl-L-serine (1-16:1, 2-18:1) [vacuolar membrane] | several | - | - | -
phosphatidyl-L-serine (1-18:0, 2-18:1) transport, ER membrane-vacuolar membrane | phosphatidyl-L-serine (1-18:0, 2-18:1) [endoplasmic reticulum membrane] ⇌ phosphatidyl-L-serine (1-18:0, 2-18:1) [vacuolar membrane] | several | - | - | -
phosphatidyl-L-serine (1-18:1, 2-18:1) transport, ER membrane-vacuolar membrane | phosphatidyl-L-serine (1-18:1, 2-18:1) [endoplasmic reticulum membrane] ⇌ phosphatidyl-L-serine (1-18:1, 2-18:1) [vacuolar membrane] | several | - | - | -
phosphatidylethanolamine (1-16:0, 2-16:1) transport, vacuolar membrane-ER membrane | phosphatidylethanolamine (1-16:0, 2-16:1) [vacuolar membrane] ⇌ phosphatidylethanolamine (1-16:0, 2-16:1) [endoplasmic reticulum membrane] | several | - | - | -
phosphatidylethanolamine (1-16:1, 2-16:1) transport, vacuolar membrane-ER membrane | phosphatidylethanolamine (1-16:1, 2-16:1) [vacuolar membrane] ⇌ phosphatidylethanolamine (1-16:1, 2-16:1) [endoplasmic reticulum membrane] | several | - | - | -
phosphatidylethanolamine (1-18:0, 2-16:1) transport, vacuolar membrane-ER membrane | phosphatidylethanolamine (1-18:0, 2-16:1) [vacuolar membrane] ⇌ phosphatidylethanolamine (1-18:0, 2-16:1) [endoplasmic reticulum membrane] | several | - | - | -
phosphatidylethanolamine (1-18:1, 2-16:1) transport, vacuolar membrane-ER membrane | phosphatidylethanolamine (1-18:1, 2-16:1) [vacuolar membrane] ⇌ phosphatidylethanolamine (1-18:1, 2-16:1) [endoplasmic reticulum membrane] | several | - | - | -
phosphatidylethanolamine (1-16:0, 2-18:1) transport, vacuolar membrane-ER membrane | phosphatidylethanolamine (1-16:0, 2-18:1) [vacuolar membrane] ⇌ phosphatidylethanolamine (1-16:0, 2-18:1) [endoplasmic reticulum membrane] | several | - | - | -
phosphatidylethanolamine (1-16:1, 2-18:1) transport, vacuolar membrane-ER membrane | phosphatidylethanolamine (1-16:1, 2-18:1) [vacuolar membrane] ⇌ phosphatidylethanolamine (1-16:1, 2-18:1) [endoplasmic reticulum membrane] | several | - | - | -
phosphatidylethanolamine (1-18:0, 2-18:1) transport, vacuolar membrane-ER membrane | phosphatidylethanolamine (1-18:0, 2-18:1) [vacuolar membrane] ⇌ phosphatidylethanolamine (1-18:0, 2-18:1) [endoplasmic reticulum membrane] | several | - | - | -
phosphatidylethanolamine (1-18:1, 2-18:1) transport, vacuolar membrane-ER membrane | phosphatidylethanolamine (1-18:1, 2-18:1) [vacuolar membrane] ⇌ phosphatidylethanolamine (1-18:1, 2-18:1) [endoplasmic reticulum membrane] | several | - | - | -
1-phosphatidyl-1D-myo-inositol 3-phosphate (1-16:0, 2-16:1) transport, vacuolar membrane-ER membrane | 1-phosphatidyl-1D-myo-inositol 3-phosphate (1-16:0, 2-16:1) [vacuolar membrane] ⇌ 1-phosphatidyl-1D-myo-inositol 3-phosphate (1-16:0, 2-16:1) [endoplasmic reticulum membrane] | several | - | - | -
1-phosphatidyl-1D-myo-inositol 3-phosphate (1-16:1, 2-16:1) transport, vacuolar membrane-ER membrane | 1-phosphatidyl-1D-myo-inositol 3-phosphate (1-16:1, 2-16:1) [vacuolar membrane] ⇌ 1-phosphatidyl-1D-myo-inositol 3-phosphate (1-16:1, 2-16:1) [endoplasmic reticulum membrane] | several | - | - | -
1-phosphatidyl-1D-myo-inositol 3-phosphate (1-18:0, 2-16:1) transport, vacuolar membrane-ER membrane | 1-phosphatidyl-1D-myo-inositol 3-phosphate (1-18:0, 2-16:1) [vacuolar membrane] ⇌ 1-phosphatidyl-1D-myo-inositol 3-phosphate (1-18:0, 2-16:1) [endoplasmic reticulum membrane] | several | - | - | -
1-phosphatidyl-1D-myo-inositol 3-phosphate (1-18:1, 2-16:1) transport, vacuolar membrane-ER membrane | 1-phosphatidyl-1D-myo-inositol 3-phosphate (1-18:1, 2-16:1) [vacuolar membrane] ⇌ 1-phosphatidyl-1D-myo-inositol 3-phosphate (1-18:1, 2-16:1) [endoplasmic reticulum membrane] | several | - | - | -
1-phosphatidyl-1D-myo-inositol 3-phosphate (1-16:0, 2-18:1) transport, vacuolar membrane-ER membrane | 1-phosphatidyl-1D-myo-inositol 3-phosphate (1-16:0, 2-18:1) [vacuolar membrane] ⇌ 1-phosphatidyl-1D-myo-inositol 3-phosphate (1-16:0, 2-18:1) [endoplasmic reticulum membrane] | several | - | - | -
1-phosphatidyl-1D-myo-inositol 3-phosphate (1-16:1, 2-18:1) transport, vacuolar membrane-ER membrane | 1-phosphatidyl-1D-myo-inositol 3-phosphate (1-16:1, 2-18:1) [vacuolar membrane] ⇌ 1-phosphatidyl-1D-myo-inositol 3-phosphate (1-16:1, 2-18:1) [endoplasmic reticulum membrane] | several | - | - | -
1-phosphatidyl-1D-myo-inositol 3-phosphate (1-18:0, 2-18:1) transport, vacuolar membrane-ER membrane | 1-phosphatidyl-1D-myo-inositol 3-phosphate (1-18:0, 2-18:1) [vacuolar membrane] ⇌ 1-phosphatidyl-1D-myo-inositol 3-phosphate (1-18:0, 2-18:1) [endoplasmic reticulum membrane] | several | - | - | -
1-phosphatidyl-1D-myo-inositol 3-phosphate (1-18:1, 2-18:1) transport, vacuolar membrane-ER membrane | 1-phosphatidyl-1D-myo-inositol 3-phosphate (1-18:1, 2-18:1) [vacuolar membrane] ⇌ 1-phosphatidyl-1D-myo-inositol 3-phosphate (1-18:1, 2-18:1) [endoplasmic reticulum membrane] | several | - | - | -

Subsystem: Transport [erm, vm]